Exopolysaccharide biosynthesis - Lactococcus lactis subsp. cremoris SK11
KEGG pathway llc00543
Organism: Lactococcus lactis subsp. cremoris SK11 (Prokaryotes > Bacteria > Bacilli > Lactococcus)
Derived from the reference map by orthology, which does not show that the pathway is active here.
Class: Metabolism > Glycan biosynthesis and metabolism

Genes
LACR_1975: UDP-N-acetylmuramyl pentapeptide phosphotransferase/UDP-N-acetylglucosamine-1-phosphate transferase [K02851; EC 2.7.8.33, 2.7.8.35]
LACR_0949: Glycosyltransferase [K11936; EC 2.4.1.-]
LACR_2045: serine O-acetyltransferase [K00640; EC 2.3.1.30]
